Pyrimidine metabolism in [Ruminococcus] sp. 2789STDY5608794 & sp. 2789STDY5834890 / Firmicutes bacterium CAG:56 (metagenomic species pangenome msp_0164)
Subsystem of Gut microbiome atlas model msp_0164, a genome-scale metabolic model of [Ruminococcus] sp. 2789STDY5608794 & sp. 2789STDY5834890 / Firmicutes bacterium CAG:56 (metagenomic species pangenome msp_0164). It holds 55 reactions.
The model file names no subsystems; reactions are grouped by the subsystem or pathway that their identifiers have in BiGG, VMH, KEGG or MetaCyc, so a group may be only a fragment of its pathway.

reaction | equation | compartment | EC | gene rule | PMID
UDPglucose pyrophosphohydrolase | H2O + UDP-glucose => Glucose-1-phosphate + UMP | cytosol | 3.6.1.8, 3.6.1.9, 3.6.1.45 | - | -
ATP:nucleoside-phosphate phosphotransferase | ATP + UMP <=> ADP + UDP | cytosol | 2.7.4.4, 2.7.4.14, 2.7.4.22, 2.7.4.- | - | -
Uridine 5'-monophosphate phosphohydrolase | H2O + UMP => Phosphate + H+ + Uridine | cytosol | 3.1.3.5, 3.1.3.5 | - | -
ATP:uridine 5'-phosphotransferase | ATP + Uridine => ADP + UMP | cytosol | 2.7.1.48 | - | -
Orotidine-5'-phosphate carboxy-lyase | H+ + Orotidylic acid <=> CO2 + UMP | cytosol | 4.1.1.23 | - | -
UTP:uridine 5'-phosphotransferase | UTP + Uridine => UDP + UMP | cytosol | 2.7.1.48 | - | -
GTP:uridine 5'-phosphotransferase | GTP + Uridine => GDP + UMP | cytosol | 2.7.1.48 | - | -
ITP:uridine 5'-phosphotransferase | ITP + Uridine => IDP + UMP | cytosol | 2.7.1.48 | - | -
Uridine:orthophosphate ribosyltransferase | Phosphate + H+ + Uridine <=> Uracil + Ribose 1-phosphate | cytosol | 2.4.2.2, 2.4.2.3 | - | -
UMP:pyrophosphate phosphoribosyltransferase | Uracil + PRPP => PPi + UMP | cytosol | 2.4.2.9 | - | -
Uracil hydro-lyase (adding D-ribose 5-phosphate) | Uracil + ribose-5-phosphate => H2O + Pseudouridine 5'-phosphate | cytosol | 4.2.1.70 | - | -
deoxyuridine:orthophosphate 2-deoxy-D-ribosyltransferase | Phosphate + H+ + Deoxyuridine <=> Uracil + deoxyribose-1-phosphate | cytosol | 2.4.2.1, 2.4.2.4, 2.4.2.23, 2.4.2.2 | - | -
Thymidine:orthophosphate deoxyribosyltransferase | Phosphate + H+ + Thymidine <=> Thymine + deoxyribose-1-phosphate | cytosol | 2.4.2.4 | - | -
Cytidine:orthophosphate alpha-D-ribosyltransferase | Phosphate + H+ + Cytidine <=> Cytosine + Ribose 1-phosphate | cytosol | 2.4.2.2 | - | -
Cytidine-5'-monophosphate phosphoribo(deoxyribo)hydrolase | H2O + CMP <=> ribose-5-phosphate + Cytosine | cytosol | 3.2.2.10 | - | -
Cytosine aminohydrolase | H2O + H+ + Cytosine => NH3 + Uracil | cytosol | 3.5.4.1 | - | -
Cytidine ribohydrolase | H2O + Cytidine <=> D-Ribose + Cytosine | cytosol | 3.2.2.8 | - | -
dGTP:uridine 5'-phosphotransferase | dGTP + Uridine => UMP + dGDP | cytosol | 2.7.1.48 | - | -
dUTP:uridine 5'-phosphotransferase | Uridine + dUTP => UMP + dUDP | cytosol | 2.7.1.48 | - | -
ATP:dTMP phosphotransferase | ATP + dUMP <=> ADP + dUDP | cytosol | 2.7.4.4, 2.7.4.9 | - | -
Cytidine-5'-monophosphate phosphohydrolase | H2O + CMP => Phosphate + H+ + Cytidine | cytosol | 3.1.3.5, 3.1.3.5 | - | -
ATP:cytidine 5'-phosphotransferase | ATP + Cytidine => ADP + CMP | cytosol | 2.7.1.48 | - | -
UTP:cytidine 5'-phosphotransferase | UTP + Cytidine => UDP + CMP | cytosol | 2.7.1.48 | - | -
GTP:cytidine 5'-phosphotransferase | GTP + Cytidine => GDP + CMP | cytosol | 2.7.1.48 | - | -
ITP:cytidine 5'-phosphotransferase | ITP + Cytidine => CMP + IDP | cytosol | 2.7.1.48 | - | -
Cytidine aminohydrolase | H2O + H+ + Cytidine => NH3 + Uridine | cytosol | 3.5.4.5 | - | -
dGTP:cytidine 5'-phosphotransferase | dGTP + Cytidine => CMP + dGDP | cytosol | 2.7.1.48 | - | -
dUTP:cytidine 5'-phosphotransferase | dUTP + Cytidine => CMP + dUDP | cytosol | 2.7.1.48 | - | -
ATP:CMP phosphotransferase | ATP + CMP <=> ADP + CDP | cytosol | 2.7.4.14 | - | -
Carbon-dioxide:L-glutamine amido-ligase (ADP-forming, | H2O + 2 ATP + L-Glutamine + H2CO3 => 2 ADP + Phosphate + L-Glutamate + H+ + Carbamoylphosphate | cytosol | 6.3.5.5 | - | -
Carbamoyl-phosphate:L-aspartate carbamoyltransferase | L-Aspartate + Carbamoylphosphate => Phosphate + 2 H+ + N-Carbamoyl-L-aspartate | cytosol | 2.1.3.2 | - | -
(S)-Dihydroorotate amidohydrolase | H2O + S-Dihydroorotate <=> H+ + N-Carbamoyl-L-aspartate | cytosol | 3.5.2.3 | - | -
N-Carbamoyl-beta-alanine amidohydrolase | H2O + 2 H+ + 3-Ureidopropanoate => CO2 + NH3 + beta-Alanine | cytosol | 3.5.1.6 | - | -
P1,P4-Bis(5'-nucleosyl)-tetraphosphate nucleotidohydrolase | H2O + UppppU => UTP + UMP | cytosol | 3.6.1.17 | - | -
UTP:ammonia ligase(ADP-forming) | ATP + NH3 + UTP <=> ADP + Phosphate + CTP + 2 H+ | cytosol | 6.3.4.2 | - | -
CTP pyrophosphohydrolase | H2O + CTP => PPi + CMP | cytosol | 3.6.1.8 | - | -
UTP:ammonia ligase(ADP-forming) | H2O + ATP + L-Glutamine + UTP => ADP + Phosphate + L-Glutamate + CTP + 2 H+ | cytosol | 6.3.4.2 | - | -
Uridine triphosphate pyrophosphohydrolase | H2O + UTP => PPi + UMP | cytosol | 3.6.1.8, 3.6.1.19 | - | -
Ribonucleotide reductase: UTP | UTP + trdrd => H2O + dUTP + trdox | cytosol | 1.17.4.2 | - | -
dUTP nucleotidohydrolase | H2O + dUTP => PPi + dUMP | cytosol | 3.6.1.19, 3.6.1.23 | - | -
5'-nucleotidase (dUMP) | H2O + dUMP => Phosphate + H+ + Deoxyuridine | cytosol | 3.1.3.5, 3.1.3.5 | - | -
ATP:deoxyuridine 5'-phosphotransferase | ATP + Deoxyuridine => ADP + dUMP | cytosol | 2.7.1.21 | - | -
5-Methylcytosine aminohydrolase | H2O + H+ + 5-Methylcytosine => NH3 + Thymine | cytosol | 3.5.4.1 | - | -
ATP:dTMP phosphotransferase | ATP + dTMP <=> ADP + dTDP | cytosol | 2.7.4.12, 2.7.4.9 | - | -
Deoxycytidine aminohydrolase | H2O + H+ + Deoxycytidine => NH3 + Deoxyuridine | cytosol | 3.5.4.14, 3.5.4.5 | - | -
2',3'-Cyclic UMP 3'-nucleotidohydrolase | H2O + 2',3'-Cyclic UMP => 3'-UMP | cytosol | 3.1.4.16 | - | -
Uridine 3'-monophosphate phosphohydrolase | H2O + 3'-UMP => Phosphate + H+ + Uridine | cytosol | 3.1.3.6 | - | -
2',3'-Cyclic CMP 3'-nucleotidohydrolase | H2O + 2',3'-Cyclic CMP => 3'-CMP | cytosol | 3.1.4.16 | - | -
Cytidine 3'-phosphate phosphohydrolase | H2O + 3'-CMP => Phosphate + H+ + Cytidine | cytosol | 3.1.3.6 | - | -
3-Ureidoisobutyrate amidohydrolase | H2O + 2 H+ + 3-Ureidoisobutyrate => CO2 + NH3 + 3-Aminoisobutanoate | cytosol | 3.5.1.6 | - | -
TRDR | NADP + trdrd => NADPH + H+ + trdox | cytosol | 1.6.4.5, 1.8.1.9 | - | -
2'-Deoxyuridine 5'-diphosphate:oxidized-thioredoxin | UDP + trdrd => H2O + dUDP + trdox | cytosol | 1.17.4.1 | - | -
(S)-Dihydroorotate:(acceptor) oxidoreductase | NADH + H+ + Orotate => NAD + S-Dihydroorotate | cytosol | 1.3.1.14, 1.3.99.11, 1.3.3.2 | - | -
(S)-dihydroorotate:quinone oxidoreductase | S-Dihydroorotate + Chinone => Orotate + Quinol | cytosol | 1.3.5.2 | - | -
Orotidine-5'-phosphate:pyrophosphate phosphoribosyltransferase | PRPP + Orotate => PPi + Orotidylic acid | cytosol | 2.4.2.10 | - | -